Butanoate metabolism in Pseudoxanthomonas suwonensis
Subsystem of KBase model GCF_000972865.1, a genome-scale metabolic model of Pseudoxanthomonas suwonensis. It holds 3 reactions and 3 genes.
The model file names no subsystems; reactions are grouped by the subsystem or pathway that their identifiers have in BiGG, VMH, KEGG or MetaCyc, so a group may be only a fragment of its pathway.

1. (R)-3-((R)-3-Hydroxybutanoyloxy)-butanoate hydroxybutanoylhydrolase (rxn00038_c0), EC 3.1.1.22
   H2O + (R)-3-((R)-3-Hydroxybutanoyloxy)butanoate ⇌ H+ + 2 (R)-3-Hydroxybutanoate  (cytosol)
   Genes: WQ53_RS01105

2. Acetoin:NAD+ oxidoreductase (rxn01685_c0), EC 1.1.1.-, 1.1.1.304, 1.1.1.5
   NAD + ACTN ⇌ NADH + H+ + DTYL  (cytosol)
   Genes: WQ53_RS03450

3. Acetoacetate:CoA ligase (AMP-forming) (rxn00988_c0), EC 6.2.1.16
   ATP + CoA + Acetoacetate → PPi + AMP + H+ + Acetoacetyl-CoA  (cytosol)
   Genes: WQ53_RS14860